One subsystem of AGORA2 Ruminococcus torques ATCC 27756, a genome-scale metabolic model of Ruminococcus torques ATCC 27756, version 2.01: 7 reactions and 7 genes.

1. Erythrose 4-phosphate dehydrogenase, EC 1.2.1.72
   D-Erythrose 4-phosphate + Water + Nicotinamide adenine dinucleotide <-> 4-Phospho-D-erythronate + 2 proton + Nicotinamide adenine dinucleotide - reduced  (cytosol)
   Genes: 411460.6.1338.peg

2. Erythronate 4-phosphate (4per) dehydrogenase, EC 1.1.1.290
   4-Phospho-D-erythronate + Nicotinamide adenine dinucleotide <-> proton + Nicotinamide adenine dinucleotide - reduced + 2-Oxo-3-hydroxy-4-phosphobutanoate  (cytosol)
   Genes: 411460.6.1164_4.peg or 411460.6.2270_4.peg

3. O-Phospho-4-hydroxy-L-threonine:2-oxoglutarate aminotransferase, EC 2.6.1.52
   L-glutamate + 2-Oxo-3-hydroxy-4-phosphobutanoate <-> 2-Oxoglutarate + O-Phospho-4-hydroxy-L-threonine  (cytosol)
   Genes: 411460.6.1165.peg

4. 4-Hydroxy-L-threonine synthase, EC 4.2.3.1
   Water + O-Phospho-4-hydroxy-L-threonine -> 4-Hydroxy-L-threonine + hydrogenphosphate  (cytosol)
   Genes: 411460.6.peg.1786

5. Pyridoxamine Kinase, EC 2.7.1.35
   ATP + Pyridoxamine -> ADP + proton + Pyridoxamine 5-phosphate  (cytosol)
   Genes: 411460.6.peg.1032

6. Pyridoxal Kinase, EC 2.7.1.35
   ATP + Pyridoxal -> ADP + proton + Pyridoxal 5-phosphate  (cytosol)
   Genes: 411460.6.1032_11.peg

7. Pyridoxine Kinase, EC 2.7.1.35
   ATP + Pyridoxine -> ADP + proton + Pyridoxine 5-phosphate  (cytosol)
   Genes: 411460.6.peg.1032

Genes: 411460.6.peg.1786, 411460.6.1338.peg, 411460.6.1165.peg, 411460.6.1164_4.peg, 411460.6.2270_4.peg, 411460.6.peg.1032, 411460.6.1032_11.peg

Subsystem: Vitamin B6 metabolism